Benzoate degradation in Streptococcus pyogenes str. Manfredo
Subsystem of 160491.19 (emmamglass/PATHGENN), a genome-scale metabolic model of Streptococcus pyogenes str. Manfredo. It holds 4 reactions and 3 genes.
The model file names no subsystems; reactions are grouped by the subsystem or pathway that their identifiers have in BiGG, VMH, KEGG or MetaCyc, so a group may be only a fragment of its pathway.
Gene identifiers with a prefix, such as spa:M6_Spy1786, appear to be sequence matches in KEGG and can belong to other species.

reaction | equation | compartment | EC | gene rule | PMID
rxn00587_c: Catechol:oxygen 2,3-oxidoreductase(decyclizing) | Catechol + O2 → 2-Hydroxymuconic semialdehyde + H+ | cytosol | 1.13.11.2 | spa:M6_Spy1786 or too:C7K38_03785 | -
rxn01993_c: 2-Hydroxymuconate semialdehyde:NAD+ 6-oxidoreductase | H2O + NAD + 2-Hydroxymuconic semialdehyde ⇌ 2-Hydroxymuconate + NADH + 2 H+ | cytosol | 1.2.1.32, 1.2.1.85 | - | -
rxn02788_c: 4-oxalocrotonate tautomerase | 2-Hydroxymuconate ⇌ 4-Oxalocrotonate | cytosol | 5.3.2.-, 5.3.2.6 | spy:SPy_1139 | -
rxn07602_c: 2,3-dihydroxybenzenesulfonate 2,3-dioxygenase | 3-Sulfocatechol + H2O + O2 → 2-Hydroxymuconate + 2 H+ + Sulfite | cytosol | 1.13.11.2 | spa:M6_Spy1786 or too:C7K38_03785 | -

Genes: spa:M6_Spy1786, too:C7K38_03785, spy:SPy_1139